A KEGG organism pathway
Organism: Thermococcus sp. 4557 (Prokaryotes > Archaea > Methanobacteriota > Thermococcus)
The steps and any description are KEGG's general ones. This genome's genes are matched to them by orthology.

Reaction sequence 1
Step 1: 3-Phospho-D-glycerate <=> 3-Phosphonooxypyruvate. 3-Phospho-D-glycerate + NAD+ <=> 3-Phosphonooxypyruvate + NADH + H+ (R01513, EC 1.1.1.95). Catalysed by D-3-phosphoglycerate dehydrogenase / 2-oxoglutarate reductase: GQS_08190.
Step 2: 3-Phosphonooxypyruvate <=> O-Phospho-L-serine. O-Phospho-L-serine + 2-Oxoglutarate <=> 3-Phosphonooxypyruvate + L-Glutamate (R04173, EC 2.6.1.52). Catalysed by phosphoserine transaminase: GQS_04920.
Step 3: O-Phospho-L-serine => L-Serine. O-Phospho-L-serine + H2O <=> L-Serine + Orthophosphate (R00582, EC 3.1.3.3). Catalysed by phosphoserine phosphatase: GQS_09700.

Reaction sequence 2 (genes listed for only part of it)
Step 1: Glycine + Lipoylprotein <=> [Protein]-S8-aminomethyldihydrolipoyllysine + CO2 (R03425, EC 1.4.4.2). Catalysed by glycine cleavage system P protein (glycine dehydrogenase) subunit 1: GQS_03935; glycine cleavage system P protein (glycine dehydrogenase) subunit 2: GQS_03940.
Step 2: [Protein]-S8-aminomethyldihydrolipoyllysine + Tetrahydrofolate <=> Dihydrolipoylprotein + 5,10-Methylenetetrahydrofolate + Ammonia (R04125, EC 2.1.2.10). Catalysed by glycine cleavage system T protein (aminomethyltransferase): gcvT (GQS_08025).
Step 3: Dihydrolipoylprotein => Lipoylprotein. Reaction R03815. No gene is listed for this step.
Step 4: From the substrate of step 2: Glycine + Tetrahydrofolate => Ammonia + 5,10-Methylenetetrahydrofolate. Glycine + Tetrahydrofolate + NAD+ <=> 5,10-Methylenetetrahydrofolate + Ammonia + CO2 + NADH + H+ (R01221, EC 1.4.1.27). Catalysed by glycine cleavage system P protein (glycine dehydrogenase) subunit 1: GQS_03935; glycine cleavage system P protein (glycine dehydrogenase) subunit 2: GQS_03940; glycine cleavage system T protein (aminomethyltransferase): gcvT; glycine cleavage system H protein: GQS_09200.

Further reactions
  L-Aspartate 4-semialdehyde <=> L-Homoserine. L-Homoserine + NAD+ <=> L-Aspartate 4-semialdehyde + NADH + H+ (R01773, EC 1.1.1.3). Catalysed by homoserine dehydrogenase: GQS_05075.
  L-Aspartate 4-semialdehyde <=> L-Homoserine. L-Homoserine + NADP+ <=> L-Aspartate 4-semialdehyde + NADPH + H+ (R01775, EC 1.1.1.3). Catalysed by homoserine dehydrogenase: GQS_05075.
  O-Phospho-L-homoserine => L-Threonine. O-Phospho-L-homoserine + H2O <=> L-Threonine + Orthophosphate (R01466, EC 4.2.3.1). Catalysed by threonine synthase: GQS_04380, GQS_04585, GQS_08455.
  Glycine <=> L-Serine. 5,10-Methylenetetrahydrofolate + Glycine + H2O <=> Tetrahydrofolate + L-Serine (R00945, EC 2.1.2.1). Catalysed by glycine hydroxymethyltransferase: glyA (GQS_00830).
  Glycine <=> L-2-Amino-3-oxobutanoic acid. Acetyl-CoA + Glycine <=> CoA + L-2-Amino-3-oxobutanoic acid (R00371, EC 2.3.1.29). Catalysed by glycine C-acetyltransferase: GQS_08500.
  L-Threonine => L-2-Amino-3-oxobutanoic acid. L-Threonine + NAD+ <=> L-2-Amino-3-oxobutanoic acid + NADH + H+ (R01465, EC 1.1.1.103). Catalysed by threonine 3-dehydrogenase: tdh (GQS_03235).
  D-Glycerate => 2-Phospho-D-glycerate. D-Glycerate + ATP <=> 2-Phospho-D-glycerate + ADP (R08572, EC 2.7.1.165). Catalysed by glycerate 2-kinase: GQS_09580.
  2-Phospho-D-glycerate <=> 3-Phospho-D-glycerate (R01518, EC 5.4.2.12). Catalysed by 2,3-bisphosphoglycerate-independent phosphoglycerate mutase: GQS_03000.

The pathway described above: Glycine, serine and threonine metabolism - Thermococcus sp. 4557
KEGG pathway the00260
Class: Metabolism > Amino acid metabolism

Serine is derived from 3-phospho-D-glycerate, an intermediate of glycolysis, and glycine is derived from serine. Threonine is an essential amino acid, which animals cannot synthesize. In bacteria and plants, threonine is derived from aspartate.

Modules complete in this genome
  Serine biosynthesis, glycerate-3P => serine (M00020)
